Thiamine metabolism in Bacteroides xylanisolvens
Subsystem of 371601.815 (emmamglass/ProbioticsAndWomensHealth), a genome-scale metabolic model of Bacteroides xylanisolvens. It holds 8 reactions and 21 genes.
The model file names no subsystems; reactions are grouped by the subsystem or pathway that their identifiers have in BiGG, VMH, KEGG or MetaCyc, so a group may be only a fragment of its pathway.
Gene identifiers with a prefix, such as bxy:BXY_31820, appear to be sequence matches in KEGG and can belong to other species.

- Pyruvate + H+ + Glyceraldehyde3-phosphate => 1-deoxy-D-xylulose5-phosphate + CO2 in the cytosol. 1-Deoxy-D-Xylulose-5-Phosphate Synthase (EC 2.2.1.7), encoded by bxy:BXY_31820 or boa:Bovatus_01439.
- Toxopyrimidine + ATP <=> ADP + H+ + 4-Amino-5-phosphomethyl-2-methylpyrimidine in the cytosol. Hydroxymethylpyrimidine Kinase (Phosphorylating) (EC 2.7.1.49), encoded by pdn:HMPREF9137_0302 or pdt:Prede_1751 or pit:PIN17_A0736 or peo:AS203_08770 or poc:NCTC13071_01764 or bxy:BXY_06090 or pru:PRU_2766.
- 4-Amino-5-phosphomethyl-2-methylpyrimidine + ATP <=> ADP + 4-Amino-2-methyl-5-diphosphomethylpyrimidine in the cytosol. Hydroxymethylpyrimidine Phosphokinase (EC 2.7.4.7), encoded by pdn:HMPREF9137_0302 or pdt:Prede_1751 or pit:PIN17_A0736 or peo:AS203_08770 or poc:NCTC13071_01764 or bxy:BXY_06090 or pru:PRU_2766.
- 4-Methyl-5--2-phosphoethyl-thiazole + 4-Amino-2-methyl-5-diphosphomethylpyrimidine + H+ <=> PPi + Thiamine phosphate in the cytosol. Tmp-Ppase (EC 2.5.1.3), encoded by bxy:BXY_02170 or bxy:BXY_02220.
- Thiamine phosphate + H2O => Thiamin + Phosphate + H+ in the cytosol. Rxnqt-4191.D (EC 3.1.3.-, 3.1.3.100, 3.1.3.2), encoded by bxy:BXY_30600 or psuu:Psuf_007680 or bxy:BXY_10560 or bxy:BXY_22530 or llm:llmg_1854 or bcel:BcellWH2_01830 or bxy:BXY_44230 or bxy:BXY_47680.
- ATP + Thiamin <=> AMP + TPP + H+ in the cytosol. Thiamine Pyrophosphokinase (EC 2.7.6.2), encoded by bxy:BXY_09940.
- H2O + TPP <=> Phosphate + H+ + Thiamine phosphate in the cytosol. Thiamin Diphosphate Phosphohydrolase (EC 3.6.1.15), encoded by psuu:Psuf_007680 or bxy:BXY_10560 or bxy:BXY_44230.
- ATP + Thiamine phosphate => ADP + TPP in the cytosol. ATP:thiamin-phosphate phosphotransferase (EC 2.7.4.16), encoded by bxy:BXY_17740.

Genes: bxy:BXY_30600, psuu:Psuf_007680, bxy:BXY_10560, bxy:BXY_22530, llm:llmg_1854, bcel:BcellWH2_01830, bxy:BXY_44230, bxy:BXY_47680, bxy:BXY_31820, boa:Bovatus_01439, bxy:BXY_17740, bxy:BXY_09940, bxy:BXY_02170, bxy:BXY_02220, pdn:HMPREF9137_0302, pdt:Prede_1751, pit:PIN17_A0736, peo:AS203_08770, poc:NCTC13071_01764, bxy:BXY_06090, pru:PRU_2766